Organism: Saccharomyces cerevisiae
Category: Metabolite Pathway / Metabolic

Summary:
The biosynthesis of cardiolipin (CL) begins in the endoplasmic reticulum. Glycerone phosphate interacts with an NADPH resulting in the release of NADP and glycerol 3-phosphate. Glycerol 3-phosphate reacts with glycerol-3-phosphate O-acyltransferase resulting in the release of 1-acyl-sn-glycerol 3-phosphate (lysophosphatidic acid or LysoPA). The resulting compound reacts with an acyl-CoA via lysophosphatidate acyltransferase, resulting in the release of a phosphatidic acid (PA or 1,2-diacyl-sn-glycerol 3-phosphate). Phosphatidic acid is transported to the mitochondrial outer membrane. Once in, it gets transported into the mitochondrial inner membrane. The phosphatidic acid reacts with cytidine triphosphate through a phosphatidate cytidyltransferase resulting in the release of a CDP-diacylglycerol (CDP-DG). The resulting compound reacts with a glycerol 3-phosphate through a CDP-diacylglycerol-glycerol-3-phosphate 3-phosphatidyltransferase resulting in the release of cytidine monophosphate and phosphatidylglycerophosphate (PGP). PGP reacts with phosphatidylglycerophosphatase GEP4 resulting in the release of phosphatidylglycerol (PG). PG reacts with a CDP-DG through a cardiolipin synthase resulting in the release of CL and cytidine monophosphate. Cardiolipin remodelling begins with the removal of an acyl chain to form 1-monolysocardiolipin (1-MLCL) via the lipase Cld1p. This is followed by the enzyme Taz1p transferring an acyl chain from a phospholipid (e.g. phosphatidylcholine) to reform cardiolipin.

Proteins:
Glycerol-3-phosphate O-acyltransferase 2 (GPT2, P36148); Glycerol-3-phosphate O-acyltransferase 1 (SCT1, P32784); acyl-CoA:lyso-phospholipid acyltransferase (ALE1, Q08548); Probable 1-acyl-sn-glycerol-3-phosphate acyltransferase (SLC1, P33333); Lipase 4 (TGL4, P36165); Lysophosphatidic acid:oleoyl-CoA acyltransferase 1 (LOA1, Q06508); Lipase 5 (TGL5, Q12043); CDP-diacylglycerol--glycerol-3-phosphate 3-phosphatidyltransferase (PGS1, P25578); Phosphatidate cytidylyltransferase, mitochondrial (TAM41, P53230); Phosphatidylglycerophosphatase GEP4, mitochondrial (GEP4, P38812); Protein UPS1, mitochondrial (UPS1, Q05776); Mitochondrial distribution and morphology protein 34 (MDM34, P53083); Phosphatidate cytidylyltransferase (CDS1, P38221); Mitochondrial distribution and morphology protein 35 (MDM35, O60200); Maintenance of mitochondrial morphology protein 1 (MMM1, P41800); Mitochondrial distribution and morphology protein 10 (MDM10, P18409); Mitochondrial distribution and morphology protein 12 (MDM12, Q92328); Cardiolipin synthase (CMP-forming) (CRD1, Q07560); lipase Cldp1 (CENPK1137D_3078, N1P9W4); transacylase Taz1p (CENPK1137D_1833, N1NWI7)

Metabolites:
(2E)-Hexadecenoyl-CoA; 1-MLCL(0:0/16:0/16:0/16:0); 1-palmitoylglycerol 3-phosphate; 2-MLCL(16:0/16:0/16:0/0:0); CDP-DG(14:1(11Z)/16:1(11Z)); CDP-DG(16:0/16:0); CL(14:1(11Z)/16:1(11Z)/16:1(11Z)/22:1(11Z)); Coenzyme A; Cytidine monophosphate; Cytidine triphosphate; Glycerol 3-phosphate; Glycerone phosphate; Hydrogen Ion; NADP; NADPH; PA(14:1(11Z)/16:1(11Z)); PG(14:1(11Z)/16:1(11Z)); PGP(14:1(11Z)/16:1(11Z)); Palmityl-CoA; Phosphate; Pyrophosphate; Water

Steps:
1. Hydrogen Ion + Glycerone phosphate + NADPH => NADP + Glycerol 3-phosphate
2. (2E)-Hexadecenoyl-CoA + Glycerol 3-phosphate => Coenzyme A + 1-palmitoylglycerol 3-phosphate; catalyst: Glycerol-3-phosphate O-acyltransferase (GPT2, SCT1)
3. Palmityl-CoA + 1-palmitoylglycerol 3-phosphate => Coenzyme A + PA(14:1(11Z)/16:1(11Z)); catalyst: oleoyl-CoA: lysophosphatidate acyltransferase (LOA1, ALE1, TGL4, SLC1, TGL5)
4. Transport: PA(14:1(11Z)/16:1(11Z)) [Endoplasmic Reticulum] => PA(14:1(11Z)/16:1(11Z)) [Mitochondrial Outer Membrane]; transporter: ERMES COMPLEX (MMM1, MDM12, MDM10, MDM34)
5. Transport: PA(14:1(11Z)/16:1(11Z)) [Mitochondrial Outer Membrane] => PA(14:1(11Z)/16:1(11Z)) [Inner Membrane]; transporter: Ups1/Mdm35p heterodimer (UPS1, MDM35)
6. Cytidine triphosphate + Hydrogen Ion + PA(14:1(11Z)/16:1(11Z)) => CDP-DG(14:1(11Z)/16:1(11Z)) + Pyrophosphate; catalyst: Phosphatidate cytidylyltransferase (CDS1, TAM41); EC 2.7.7.41
7. CDP-DG(14:1(11Z)/16:1(11Z)) + Glycerol 3-phosphate => Cytidine monophosphate + Hydrogen Ion + PGP(14:1(11Z)/16:1(11Z)); catalyst: CDP-diacylglycerol--glycerol-3-phosphate 3-phosphatidyltransferase (PGS1); EC 2.7.8.5
8. Water + PGP(14:1(11Z)/16:1(11Z)) => PG(14:1(11Z)/16:1(11Z)) + Phosphate; catalyst: Phosphatidylglycerophosphatase GEP4, mitochondrial (GEP4); EC 3.1.3.27
9. PG(14:1(11Z)/16:1(11Z)) + CDP-DG(16:0/16:0) => Cytidine monophosphate + CL(14:1(11Z)/16:1(11Z)/16:1(11Z)/22:1(11Z)) + Hydrogen Ion; catalyst: Cardiolipin synthase (CMP-forming) (CRD1); EC 2.7.8.41
10. CL(14:1(11Z)/16:1(11Z)/16:1(11Z)/22:1(11Z)) => CL(14:1(11Z)/16:1(11Z)/16:1(11Z)/22:1(11Z)) (the change is not specified)
11. CL(14:1(11Z)/16:1(11Z)/16:1(11Z)/22:1(11Z)) => 1-MLCL(0:0/16:0/16:0/16:0); catalyst: lipase Cldp1 (CENPK1137D_3078)
12. 1-MLCL(0:0/16:0/16:0/16:0) => 2-MLCL(16:0/16:0/16:0/0:0)
13. 2-MLCL(16:0/16:0/16:0/0:0) => 2-MLCL(16:0/16:0/16:0/0:0) (the change is not specified)
14. 2-MLCL(16:0/16:0/16:0/0:0) => CL(14:1(11Z)/16:1(11Z)/16:1(11Z)/22:1(11Z)); catalyst: transacylase Taz1p (CENPK1137D_1833)

References:
PMID 8196651, PMID 7961476, PMID 15210723, PMID 7476212, PMID 8789261, PMID 9169874, PMID 11544256, PMID 8196765, PMID 24374639, PMID 7608137, PMID 1332308, PMID 8972579, PMID 820316

Pathway: Cardiolipin Biosynthesis CL(14:1(11Z)/16:1(11Z)/16:1(11Z)/22:1(11Z)) (SMP0009214, PW010072)